model_modified (SysBioChalmers/EnzymeConstrained_humanModels): Bile acid biosynthesis (part 2 of 2)
Organism: Homo sapiens
243 reactions and 107 genes.

reaction | equation | compartment | EC | gene rule | PMID
HMR_1691 | 3alpha,7alpha-dihydroxy-5beta-cholestan-27-al + H2O + NADP+ -> 3alpha,7alpha-dihydroxy-5beta-cholestanate + H+ + NADPH | mitochondria | 1.14.13.15 | CYP27A1 | 9660774
HMR_1699 | 3alpha,7alpha-dihydroxy-5beta-cholestanate + ATP + CoA -> 25(R)DHCA-CoA + AMP + PPi | endoplasmic reticulum | 6.2.1.28, 6.2.1.7 | SLC27A5 or SLC27A2 | 10198260, 12543708, 3183523
AMACR2r: Alpha-Methylacyl Coenzyme A Racemase (Reductase) | 25(R)DHCA-CoA + 0.5 O2 -> H2O + 3alpha,7alpha-dihydroxy-5beta-cholest-24-enoyl-CoA | endoplasmic reticulum | 5.1.99.4 | AMACR | -
HMR_1700 | 3alpha,7alpha-dihydroxy-5beta-cholestanate + ATP + CoA -> 25(R)DHCA-CoA + AMP + PPi | peroxisome | 6.2.1.28, 6.2.1.7 | SLC27A5 or SLC27A2 | 10198260, 12543708, 3183523
HMR_1727 | AMP + chenodeoxycholoyl-CoA + PPi <-> ATP + chenodiol + CoA | endoplasmic reticulum | 6.2.1.7 | SLC27A5 or SLC27A2 | 10749848, 10884298, 15026425, 438652, 6173037
HMR_1735: Cholesterol 24-Hydroxylase | cholesterol + H+ + NADPH + O2 -> 24-hydroxycholesterol + H2O + NADP+ | cytosol | 1.14.13.98 | CYP46A1 | 14640697, 10377398
HMR_1737: 24-Hydroxycholesterol 7Alpha-Hydroxylase | 24-hydroxycholesterol + H+ + NADPH + O2 -> cholest-5-ene-3beta,7alpha,24(S)-triol + H2O + NADP+ | cytosol | 1.14.13.99 | CYP39A1 | 10748047
HMR_1738: Cholest-5-Ene-3Beta, 7Alpha-Diol 3Beta-Dehydrogenase | cholest-5-ene-3beta,7alpha,24(S)-triol + NAD+ -> 4-cholesten-7alpha,24(S)-diol-3-one + H+ + NADH | cytosol | 1.1.1.181 | HSD3B7 | 12679481, 11067870
HMR_1739: 7Alpha-Hydroxycholest-4-En-3-One 12Alpha-Hydroxylase | 4-cholesten-7alpha,24(S)-diol-3-one + H+ + NADPH + O2 -> 4-cholesten-7alpha,12alpha,24(S)-triol-3-one + H2O + NADP+ | cytosol | 1.14.13.95 | CYP8B1 | 10051404
HMR_1740: Delta4-3-Oxosteroid 5Beta-Reductase | 4-cholesten-7alpha,12alpha,24(S)-triol-3-one + H+ + NADPH -> 5beta-cholestan-7alpha,12alpha,24(S)-triol-3-one + NADP+ | cytosol | 1.3.1.3 | AKR1D1 | 7508385
HMR_1742: 3Alpha-Hydroxysteroid 3-Dehydrogenase (Si-Specific) | 5beta-cholestan-7alpha,12alpha,24(S)-triol-3-one + H+ + NADPH -> 5beta-cholestan-3alpha,7alpha,12alpha,24(S)-tetrol + NADP+ | cytosol | 1.1.1.50 | AKR1C4 | 11158055
HMR_1741: Delta4-3-Oxosteroid 5Beta-Reductase | 4-cholesten-7alpha,24(S)-diol-3-one + H+ + NADPH -> 5beta-cholestan-7alpha,24(S)-diol-3-one + NADP+ | cytosol | 1.3.1.3 | AKR1D1 | 7508385
HMR_1743: 3Alpha-Hydroxysteroid 3-Dehydrogenase (Si-Specific) | 5beta-cholestan-7alpha,24(S)-diol-3-one + H+ + NADPH -> 5beta-cholestan-3alpha,7alpha,24(S)-triol + NADP+ | cytosol | 1.1.1.50 | AKR1C4 | 11158055
HMR_1746: Cholestanetriol 26-Monooxygenase | 5beta-cholestan-3alpha,7alpha,12alpha,24(S)-tetrol + H+ + NADPH + O2 -> 5beta-cholestan-3alpha,7alpha,12alpha,24(S),27-pentol + H2O + NADP+ | mitochondria | 1.14.13.15 | CYP27A1 | 1708392, 2019602, 9660774
HMR_1748: Cholestanetriol 26-Monooxygenase | 5beta-cholestan-3alpha,7alpha,12alpha,24(S),27-pentol + NADPH + O2 -> 3alpha,7alpha,12alpha,24(S)-tetrahydroxy-5beta-cholestan-27-al + H+ + H2O + NADP+ | mitochondria | 1.14.13.15 | CYP27A1 | 1708392, 9660774
HMR_1750: Cholestanetriol 26-Monooxygenase | 3alpha,7alpha,12alpha,24(S)-tetrahydroxy-5beta-cholestan-27-al + 3 H+ + NADPH + O2 -> H2O + NADP+ + tetraHCA | mitochondria | 1.14.13.15 | CYP27A1 | 1708392, 9660774
HMR_1747: Cholestanetriol 26-Monooxygenase | 5beta-cholestan-3alpha,7alpha,24(S)-triol + H+ + NADPH + O2 -> 5beta-cholestan-3alpha,7alpha,24(S),27-tetrol + H2O + NADP+ | mitochondria | 1.14.13.15 | CYP27A1 | 1708392, 2019602, 9660774
HMR_1749: Cholestanetriol 26-Monooxygenase | 5beta-cholestan-3alpha,7alpha,24(S),27-tetrol + NADPH + O2 -> 3alpha,7alpha,24(S)-trihydroxy-5beta-cholestan-27-al + H+ + H2O + NADP+ | mitochondria | 1.14.13.15 | CYP27A1 | 1708392, 9660774
HMR_1751: Cholestanetriol 26-Monooxygenase | 3alpha,7alpha,24(S)-trihydroxy-5beta-cholestan-27-al + NADPH + O2 -> 3,7,24THCA + H2O + NADP+ | mitochondria | 1.14.13.15 | CYP27A1 | 1708392, 9660774
HMR_1754: Cholate Coenzyme A Ligase | ATP + CoA + tetraHCA -> 25(R)TetraHCA-CoA + AMP + H2O + PPi | cytosol | 6.2.1.7 | SLC27A5 or SLC27A2 | 10479480, 10749848, 11980911
HMR_1756: Cholate Coenzyme A Ligase | 3,7,24THCA + ATP + CoA + 2 H+ -> 3,7,24THCA-CoA + AMP + H2O + PPi | cytosol | 6.2.1.7 | SLC27A5 or SLC27A2 | 10479480, 10749848, 11980911
HMR_1760: Alpha-Methylacyl Coenzyme A Racemase | 25(R)TetraHCA-CoA -> (24R,25R)3alpha,7alpha,12alpha,24-tetrahydroxy-5beta-cholestanoyl-CoA | peroxisome | 5.1.99.4 | AMACR | 7649182, 11060344, 10655068
HMR_1761: Alpha-Methylacyl Coenzyme A Racemase | 3,7,24THCA-CoA -> (24R,25R)3alpha,7alpha,24-trihydroxy-5beta-cholestanoyl-CoA | peroxisome | 5.1.99.4 | AMACR | 7649182, 11060344, 10655068
HMR_1762: Cholestanetriol 26-Monooxygenase | cholesterol + H+ + NADPH + O2 -> 27-hydroxycholesterol + H2O + NADP+ | mitochondria | 1.14.13.15 | CYP27A1 | 1708392
HMR_1765: 25/26-Hydroxycholesterol 7Alpha-Hydroxylase | 27-hydroxycholesterol + H+ + NADPH + O2 -> cholest-5-ene-3beta,7alpha,27-triol + H2O + NADP+ | cytosol | 1.14.13.100 | CYP7B1 | 10588945
HMR_1766: Cholest-5-Ene-3Beta, 7Alpha-Diol 3Beta-Dehydrogenase | cholest-5-ene-3beta,7alpha,27-triol + NAD+ -> 4-cholesten-7alpha,27-diol-3-one + H+ + NADH | cytosol | 1.1.1.181 | HSD3B7 | 12679481, 11067870
HMR_1767: 7Alpha-Hydroxycholest-4-En-3-One 12Alpha-Hydroxylase | 4-cholesten-7alpha,27-diol-3-one + H+ + NADPH + O2 -> 4-cholesten-7alpha,12alpha,27-triol-3-one + H2O + NADP+ | cytosol | 1.14.13.95 | CYP8B1 | 10051404
HMR_1768: Delta4-3-Oxosteroid 5Beta-Reductase | 4-cholesten-7alpha,12alpha,27-triol-3-one + H+ + NADPH -> 5beta-cholestan-7alpha,12alpha,27-triol-3-one + NADP+ | cytosol | 1.3.1.3 | AKR1D1 | 7508385
HMR_1770: 3Alpha-Hydroxysteroid 3-Dehydrogenase (Si-Specific) | 5beta-cholestan-7alpha,12alpha,27-triol-3-one + H+ + NADPH -> 5beta-cholestane-3alpha,7alpha,12alpha,26-tetrol + NADP+ | cytosol | 1.1.1.50 | AKR1C4 | 11158055
HMR_1769: Delta4-3-Oxosteroid 5Beta-Reductase | 4-cholesten-7alpha,27-diol-3-one + H+ + NADPH -> 5beta-cholestan-7alpha,27-diol-3-one + NADP+ | cytosol | 1.3.1.3 | AKR1D1 | 7508385
HMR_1771: 3Alpha-Hydroxysteroid 3-Dehydrogenase (Si-Specific) | 5beta-cholestan-7alpha,27-diol-3-one + H+ + NADPH -> 5beta-cholestane-3alpha,7alpha,26-triol + NADP+ | cytosol | 1.1.1.50 | AKR1C4 | 11158055
HMR_1684 | 3alpha,7alpha-dihydroxy-5beta-cholestan-26-al + H+ + NADH <-> 5beta-cholestane-3alpha,7alpha,26-triol + NAD+ | cytosol | 1.1.1.1 | ADHFE1 or ADH6 or ADH1A or ADH7 or ADH1B or ADH5 or ADH4 or ADH1C | 5487878, 6338006, 6379302
RE2632C: RE2632 | cholest-5-ene-3beta,7alpha,27-triol + H+ + 2 NADPH + 2 O2 -> 3 H2O + 2 NADP+ + 3beta,7alpha-dihydroxy-5-cholestenoate | cytosol | 2.1.1.13 | - | 9660774
RE1829C: RE1829 | NADP+ + 3beta,7alpha-dihydroxy-5-cholestenoate <-> H+ + NADPH + 7alpha-hydroxy-3-oxo-4-cholestenoic acid | cytosol | - | - | 9660774
HMR_1776 | cholesterol + H+ + NADPH + O2 -> 25-hydroxycholesterol + H2O + NADP+ | endoplasmic reticulum | 1.14.99.38 | CH25H | 9852097
HMR_1777 | 25-hydroxycholesterol + H+ + NADPH + O2 -> cholest-5-ene-3beta,7alpha,25-triol + H2O + NADP+ | endoplasmic reticulum | 1.14.13.100 | CYP7B1 | 10588945
HMR_1778 | 7alpha,25-dihydroxy-4-cholesten-3-one + H+ + NADH <-> cholest-5-ene-3beta,7alpha,25-triol + NAD+ | endoplasmic reticulum | - | HSD3B7 | -
HMR_1781: Cholesterol 25-Hydroxylase | cholesterol + H+ + NADPH + O2 -> 20-hydroxycholesterol + H2O + NADP+ | endoplasmic reticulum | 1.14.99.38 | CH25H | 9852097
HMR_1783: 3Beta-Hydroxy-Delta5-Steroid Dehydrogenase | 20-hydroxycholesterol + NAD+ -> 7alpha-hydroxycholest-4-en-3-one + H+ + NADH | endoplasmic reticulum | 1.1.1.145, 5.3.3.1 | HSD3B1 or HSD3B2 | 11067870, 11454857, 10599696, 1401999
HMR_1784 | cholesterol + H+ + NADPH + O2 -> 26-hydroxycholesterol + H2O + NADP+ | mitochondria | 1.14.99.38 | CH25H | 9852097
HMR_1790 | 26-hydroxycholesterol + NADP+ <-> 3beta-hydroxy-5-cholestenal + H+ + NADPH | mitochondria | 1.14.13.15 | CYP27A1 | 9660774
HMR_1792 | 3beta-hydroxy-5-cholestenal + H2O + NADP+ <-> 3beta-hydroxy-5-cholestene-27-oate + 2 H+ + NADPH | mitochondria | 1.14.13.15 | CYP27A1 | 9660774
HMR_1794 | 3beta-hydroxy-5-cholestene-27-oate + H+ + NADPH + O2 -> 3beta,7alpha-dihydroxy-5-cholestenoate + H2O + NADP+ | mitochondria | 1.14.13.15 | CYP27A1 | 9660774
HMR_1796 | 3beta,7alpha-dihydroxy-5-cholestenoate + NADP+ -> 7alpha-hydroxy-3-oxo-4-cholestenoic acid + H+ + NADPH | mitochondria | 1.14.13.15 | CYP27A1 | 9660774
HMR_1798 | 26-hydroxycholesterol + H+ + NADPH + O2 -> cholest-5-ene-3beta,7alpha,27-triol + H2O + NADP+ | mitochondria | 1.14.13.- | CYP2E1 or CYP27A1 | 11181760, 11067870, 11454857
HMR_1800 | cholest-5-ene-3beta,7alpha,27-triol + NADPH + O2 -> 3beta,7alpha-dihydroxy-5-cholestenoate + H+ + H2O + NADP+ | mitochondria | 1.14.13.15 | CYP27A1 | 9660774
RE2814M: RE2814 | 26-hydroxycholesterol + NAD+ <-> H+ + NADH + 7alpha-hydroxycholest-4-en-3-one | mitochondria | 3.5.1.14 | - | -
RE1796M: Steroid Delta-Isomerase | NAD+ + 20-hydroxycholesterol <-> H+ + NADH + 7alpha-hydroxycholest-4-en-3-one | mitochondria | 5.3.3.1 | HSD3B1 or HSD3B2 | 10599696, 11067870, 11454857, 1401999
RE1810M: 3Alpha-Hydroxysteroid 3-Dehydrogenase (Si-Specific) | 5beta-cholestane-3alpha,7alpha-diol + 2 NADP+ <-> 2 H+ + 2 NADPH + 7alpha-hydroxycholest-4-en-3-one | mitochondria | 1.1.1.50 | - | 11454857
HMR_1785: Cholesterol 25-Hydroxylase | cholesterol + H+ + NADPH + O2 -> 26-hydroxycholesterol + H2O + NADP+ | endoplasmic reticulum | 1.14.99.38 | CH25H | 9852097
HMR_1787 | 26-hydroxycholesterol + NAD+ -> 7alpha-hydroxycholest-4-en-3-one + H+ + NADH | endoplasmic reticulum | - | - | -
P4507B12r: Oxysterol 7Alpha-Hydroxylase | 26-hydroxycholesterol + H+ + NADPH + O2 -> H2O + NADP+ + cholest-5-ene-3beta,7alpha,27-triol | endoplasmic reticulum | 1.14.13.17 | CYP7B1 | -
HMR_1786: Cholesterol 25-Hydroxylase | cholesterol + H+ + NADPH + O2 -> 26-hydroxycholesterol + H2O + NADP+ | cytosol | 1.14.99.38 | CH25H | 9852097
HMR_1797 | 26-hydroxycholesterol + H+ + NADPH + O2 -> cholest-5-ene-3beta,7alpha,27-triol + H2O + NADP+ | cytosol | 1.14.13.- | CYP2E1 or CYP27A1 | 11181760, 11067870, 11454857
RE1827C: RE1827 | 26-hydroxycholesterol + NADP+ <-> H+ + NADPH + 3beta-hydroxy-5-cholestenal | cytosol | 5.3.3.1 | - | 9660774
RE1830C: RE1830 | H2O + NADP+ + 3beta-hydroxy-5-cholestenal <-> 2 H+ + NADPH + 3beta-hydroxy-5-cholestene-27-oate | cytosol | 1.14.13.67 | - | 9660774
RE1828C: RE1828 | H+ + NADPH + O2 + 3beta-hydroxy-5-cholestene-27-oate -> H2O + NADP+ + 3beta,7alpha-dihydroxy-5-cholestenoate | cytosol | - | - | 9660774
HC02191c: Formation of Lithocholic Acid | H2O + NADP+ + 3beta-hydroxy-5-cholestenal -> 2 H+ + lithocholate + NADPH | cytosol | - | - | 6047622 Closed in the default model.
HMR_1810 | 5beta-cholestan-3alpha,7alpha,12alpha-triol + H+ + NADPH + O2 -> 5beta-cholestane-3alpha,7alpha,12alpha,25-tetrol + H2O + NADP+ | endoplasmic reticulum | 1.14.13.67 | CYP3A4 | 11454857, 9931427, 10706592
HMR_1811 | 5beta-cholestane-3alpha,7alpha,12alpha,25-tetrol + H+ + NADPH + O2 -> 5beta-cholestane-3alpha,7alpha,12alpha,24s,25-pentol + H2O + NADP+ | endoplasmic reticulum | 1.14.13.15 | CYP27A1 | 11454857
HMR_1813 | 3alpha,7alpha,12alpha,25-tetrahydroxy-5beta-cholestane-24-one + H+ + NADPH <-> 5beta-cholestane-3alpha,7alpha,12alpha,24s,25-pentol + NADP+ | endoplasmic reticulum | 1.1.1.- | HSD17B14 or HSD3B7 or DHRS2 or HTATIP2 or ENSG00000112474 or RDH10 or MDH1B or RDH12 or CBR4 or CTBP1 or RDH13 or BDH2 or HSD11B1L or SDR9C7 or SDR16C5 or HSD11B2 or SDR42E2 or SDR42E1 or WWOX or AKR1C1 or ADH5 or AKR1B10 or HSD17B11 or AKR1C4 or HSD17B8 or ENSG00000225312 or AKR1B15 or ENSG00000228357 or ENSG00000228712 or ENSG00000232357 or RDH14 | 9931427, 10706592
HMR_1815 | 5beta-cholestane-3alpha,7alpha,12alpha,25-tetrol + H+ + NADPH + O2 -> 5beta-cholestane-3alpha,7alpha,12alpha,23,25-pentol + H2O + NADP+ | endoplasmic reticulum | 1.14.13.67 | CYP3A4 | 10706592, 11454857, 9931427
HMR_1817 | 5beta-cholestane-3alpha,7alpha,12alpha,25-tetrol + H+ + NADPH + O2 -> 5beta-cholestane-3alpha,7alpha,12alpha,24r,25-pentol + H2O + NADP+ | endoplasmic reticulum | 1.14.13.67 | CYP3A4 | 11454857, 9931427, 10706592
HMR_1819 | 5beta-cholestane-3alpha,7alpha,12alpha,25-tetrol + H+ + NADPH + O2 -> 5beta-cholestane-3alpha,7alpha,12alpha,25,27-pentol + H2O + NADP+ | endoplasmic reticulum | 1.14.13.67 | CYP3A4 | 11454857, 9931427, 10706592
HMR_1831 | cholate + H2O + NADP+ -> 3alpha,12alpha-dihydroxy-5beta-cholanate + H+ + NADPH + O2 | endoplasmic reticulum | 1.14.13.17 | CYP7A1 | 12393855, 11344576
HMR_1833 | 3alpha,12alpha-dihydroxy-5beta-cholanate + ATP + CoA <-> AMP + deoxycholoyl-CoA + PPi | endoplasmic reticulum | 6.2.1.7 | SLC27A5 or SLC27A2 | 6639941
DCA24GSr: UDP-Glucuronosyltransferase (UGT) ER (deoxycholic acid) | 3alpha,12alpha-dihydroxy-5beta-cholanate + UDP-glucuronate -> UDP + Deoxycholic acid-24glucuronide, CDA-24G | endoplasmic reticulum | 2.4.1.17 | UGT2B7 or UGT2A1 | 23756265, 21995321
DCA3GSr: UDP-Glucuronosyltransferase (UGT) ER (deoxycholic acid) | 3alpha,12alpha-dihydroxy-5beta-cholanate + UDP-glucuronate -> UDP + Deoxycholic acid-3glucuronide, CDA-3G | endoplasmic reticulum | 2.4.1.17 | UGT2B7 or UGT2A1 | 23756265, 21995321
HMR_1837 | CoA + H+ + taurodeoxycholate <-> deoxycholoyl-CoA + taurine | peroxisome | 2.3.1.65 | BAAT or ENSG00000276559 | 11980911, 10884298
HMR_1842 | AMP + H+ + PPi + taurolithocholate <-> ATP + lithocholate + taurine | peroxisome | 6.2.1.-, 2.3.1.65 | BAAT or ENSG00000276559 | 11980911
HMR_1845 | AMP + glycolithocholate + H+ + PPi <-> ATP + glycine + lithocholate | peroxisome | 6.2.1.-, 2.3.1.65 | BAAT or ENSG00000276559 | 11980911
HMR_1840 | H+ + lithocholate + NADPH + O2 -> 3alpha,12alpha-dihydroxy-5beta-cholanate + H2O + NADP+ | endoplasmic reticulum | 1.14.13.95 | CYP8B1 | 11980911
HMR_1846 | glycolithocholate + PAPS -> H+ + PAP + sulfoglycolithocholate | cytosol | 2.8.2.14 | SULT2A1 | -
HMR_3908 | cysteine + O2 -> 3-sulfinoalanine + 2 H+ | cytosol | 1.13.11.20 | CDO1 | 7524679
HMR_3910 | 3-sulfinoalanine + 2 H+ -> CO2 + hypotaurine | cytosol | 4.1.1.15, 4.1.1.29 | GAD1 or GAD2 or CSAD | 1516767, 6128735, 6956856
HMR_8063 | 2 3-sulfinoalanine + 2 H+ + O2 -> 2 L-cysteate | cytosol | - | - | -
HMR_8065 | H+ + L-cysteate -> CO2 + taurine | cytosol | 4.1.1.15, 4.1.1.29 | GAD1 or GAD2 or CSAD | -
HMR_8064 | 2 3-sulfinoalanine + 2 H+ + O2 -> 2 L-cysteate | mitochondria | - | - | -
P45046A1r: Cytochrome P450, Family 46, Subfamily A, Polypeptide 1 | cholesterol + H+ + NADPH + O2 -> H2O + NADP+ + 24-hydroxycholesterol | endoplasmic reticulum | 1.14.13.98 | CYP46A1 | -
P45039A1r: Oxysterol 7-Alpha-Hydroxylase | H+ + NADPH + O2 + 24-hydroxycholesterol -> H2O + NADP+ + cholest-5-ene-3beta,7alpha,24(S)-triol | endoplasmic reticulum | 1.14.13.15 | CYP39A1 | -
r0626: 5Beta-Cholestane-3Alpha, 7Alpha, 12Alpha, 26-Tetraol:NAD+ 26-Oxidoreductase Bile Acid Biosynthesis | NAD+ + 3alpha,7alpha-dihydroxy-5beta-cholest-24-enoyl-CoA -> 3alpha,7alpha,12alpha-trihydroxy-5beta-cholestan-26-al + NADH | cytosol | 1.1.1.161 | - | 1591235, 6338006 Closed in the default model.
RE1796C: Steroid Delta-Isomerase | NAD+ + 7alpha-hydroxycholesterol <-> 7alpha-hydroxycholest-4-en-3-one + H+ + NADH | cytosol | 5.3.3.1 | - | 10599696, 11067870, 11454857, 1401999
HMR_1673 | 7alpha-hydroxycholest-4-en-3-one + H+ + NADPH -> 7alpha-hydroxy-5beta-cholestan-3-one + NADP+ | cytosol | 1.3.1.3, 1.3.99.6 | AKR1D1 | 7508385
HMR_1676 | 7alpha-hydroxy-5beta-cholestan-3-one + H+ + NADPH -> 5beta-cholestane-3alpha,7alpha-diol + NADP+ | cytosol | 1.1.1.213, 1.1.1.50 | AKR1C2 or AKR1C1 or AKR1C3 or AKR1C4 | 1554355, 1591235, 3459552
HMR_1681: Cholestanetriol 26-Monooxygenase | 5beta-cholestane-3alpha,7alpha-diol + H+ + NADPH + O2 -> 5beta-cholestane-3alpha,7alpha,26-triol + H2O + NADP+ | cytosol | 1.14.13.15 | CYP27A1 | 1708392, 2019602, 9660774
RE1826C: RE1826 | 5beta-cholestane-3alpha,7alpha-diol + H+ + NADPH + O2 -> H2O + NADP+ + 5Beta-Cholestane-3Alpha,7Alpha,27-Triol | cytosol | 1.1.1.1 | - | 11454857
RE1804C: RE1804 | NAD+ + 5Beta-Cholestane-3Alpha,7Alpha,27-Triol <-> 3alpha,7alpha-dihydroxy-5beta-cholestan-26-al + H+ + NADH | cytosol | 1.5.3.11 | - | 9660774
HMR_1692 | 3alpha,7alpha-dihydroxy-5beta-cholestan-26-al + H2O + NAD+ <-> 3alpha,7alpha-dihydroxy-5beta-cholestanate + 2 H+ + NADH | cytosol | 1.2.1.3 | ALDH3A2 or ALDH2 or ALDH1B1 or ALDH9A1 or ALDH7A1 | 11182138, 8155713, 9538213
HMR_1697 | 3alpha,7alpha-dihydroxy-5beta-cholestanate + ATP + CoA -> 25(R)DHCA-CoA + AMP + PPi | cytosol | 6.2.1.28, 6.2.1.7 | SLC27A5 or SLC27A2 | 10479480, 10749848, 11980911
RE1836C: Propionyl Coenzyme A C2-Trimethyltridecanoyltransferase | 25(R)DHCA-CoA + CoA + O2 -> chenodeoxycholoyl-CoA + H2O + propanoyl-CoA | cytosol | 2.3.1.154 | - | 10706581
HMR_1718 | chenodeoxycholoyl-CoA + H2O -> chenodiol + CoA + H+ | cytosol | 3.1.2.2 | ACOT7 or ACOT2 or BAAT or ACOT4 or ACOT1 or ACOT6 or ENSG00000276559 | 11673457, 11454857, 10944470, 10817395
HMR_1726 | AMP + chenodeoxycholoyl-CoA + PPi <-> ATP + chenodiol + CoA | cytosol | 6.2.1.7 | SLC27A5 or SLC27A2 | 10749848, 10884298, 15026425, 438652, 6173037
HMR_1729 | chenodiol + H+ + PAPS -> PAP + sulfochenodeoxycholate | cytosol | 2.8.2.14 | SULT2A1 | -
HMR_1730 | H2O + sulfochenodeoxycholate -> chenodiol + H+ + sulfate | cytosol | 3.1.6.2 | STS | 1606923, 10049998
RE1807C: RE1807 | 3alpha,7alpha-dihydroxy-5beta-cholestan-26-al + H2O + NADP+ <-> 3alpha,7alpha-dihydroxy-5beta-cholestanate + 2 H+ + NADPH | cytosol | 5.3.3.8 | - | 9660774
HMR_1678 | 7alpha-hydroxy-5beta-cholestan-3-one + H+ + NADH -> 5beta-cholestane-3alpha,7alpha-diol + NAD+ | cytosol | 1.1.1.50 | AKR1C4 | 1554355, 1591235, 3459552
RE1826M | 5beta-cholestane-3alpha,7alpha-diol + H+ + NADPH + O2 -> H2O + NADP+ + 5Beta-Cholestane-3Alpha,7Alpha,27-Triol | mitochondria | 5.3.3.1 | CYP27A1 | 11454857
RE2633C: RE2633 | NADP+ + 5beta-cholestane-3alpha,7alpha,12alpha,24s,25-pentol <-> H+ + NADPH + 3alpha,7alpha,12alpha,25-tetrahydroxy-5beta-cholestane-24-one | cytosol | 1.11.1.7 | - | 10706592, 9931427
RE3346R: Aldehyde Dehydrogenase (NAD+) | 3alpha,7alpha,12alpha-trihydroxy-5beta-cholestanate + 2 H+ + NADH <-> H2O + NAD+ + 3alpha,7alpha,12alpha-trihydroxy-5beta-cholestan-27-al | endoplasmic reticulum | 1.2.1.3 | ALDH3A2 or ALDH3A1 | 1591235
7KLITCHOLc: Formation of 7-Ketolithocholate | H+ + NADPH + O2 + Chenodeoxycholate -> 2 H2O + NADP+ + 7-Ketolithocholate | cytosol | - | - | 11344576, 6631218
HC02194c: Formation of Ursodeoxycholate | H+ + NADPH + 7-Ketolithocholate -> NADP+ + ursodeoxycholate | cytosol | - | - | 11344576, 6631218
URSCHOLCOAc: Formation of Ursodeoxycholyl Coa | ATP + CoA + ursodeoxycholate -> AMP + PPi + Ursodeoxycholyl Coenzyme A | cytosol | - | - | 11344576, 6631218
UDCASULT: Ursodeoxycholic acid sulfotransferase | PAPS + ursodeoxycholate -> H+ + PAP + Ursodeoxycholic acid 3-sulfate | cytosol | 2.8.2.14 | SULT2A1 | 16949895, 19131563, 25210150
HC02198c: Taurolithocholic Acid 3-Sulfate | PAPS + taurolithocholate -> H+ + PAP + sulfotaurolithocholate | cytosol | - | SULT2A1 | 19131563, 16949895
3DHCDCAS: 3-dehydro-chenodehydroxycholic acid formation | H+ + NADPH + O2 + Chenodeoxycholate -> 2 H2O + NADP+ + 3-Dehydrochenodeoxychollyc acid; 7oxo-3alpha-hydroxy-5beta-cholan-24-oic acid | cytosol | 1.14.13.97 | CYP3A4 | 15708356, 17263554
CA24GSr: UDP-Glucuronosyltransferase (UGT) (cholic acid) | cholate + UDP-glucuronate -> UDP + Cholic acid-24glucuronide, CA-24G | endoplasmic reticulum | 2.4.1.17 | UGT2A1 | 10529008, 8244999, 21995321, 23756265
CDCA24GSc: UDP-Glucuronosyltransferase (UGT) cytosolic (chenodeoxycholic acid) | UDP-glucuronate + Chenodeoxycholate -> UDP + Chenodeoxycholic acid-24glucuronide, CDCA-24G | cytosol | 2.4.1.17 | UGT2A3 or UGT2A1 or UGT1A3 or ENSG00000278216 | 17058234, 23756265, 25210150
CDCA24GSr: UDP-Glucuronosyltransferase (UGT) (chenodeoxycholic acid) | UDP-glucuronate + Chenodeoxycholate -> UDP + Chenodeoxycholic acid-24glucuronide, CDCA-24G | endoplasmic reticulum | 2.4.1.17 | UGT2A3 or UGT2A1 or UGT1A3 or ENSG00000278216 | 17058234, 23756265, 25210150
CDCA3GSc: UDP-Glucuronosyltransferase (UGT) cytosolic (chenodeoxycholic acid) | UDP-glucuronate + Chenodeoxycholate -> UDP + Chenodeoxycholic acid-3glucuronide, CDCA-3G | cytosol | 2.4.1.17 | UGT2A3 or UGT2B7 or UGT2A1 or ENSG00000278216 | 17058234, 23756265, 25210150, 16749861, 10529008
CDCA3GSr: UDP-Glucuronosyltransferase (UGT) ER (chenodeoxycholic acid) | UDP-glucuronate + Chenodeoxycholate -> UDP + Chenodeoxycholic acid-3glucuronide, CDCA-3G | endoplasmic reticulum | 2.4.1.17 | UGT2A3 or UGT2B7 or UGT2A1 or ENSG00000278216 | 17058234, 23756265, 25210150, 16749861, 10529008
CDCA6AH: Chenodeoxycholic acid 6alpha-hydroxylase | H+ + NADPH + O2 + Chenodeoxycholate -> H2O + NADP+ + Hyocholic acid; gamma-Muricholate | cytosol | 1.14.13.97 | CYP3A4 | 10216279, 17263554
HCA24GSc: UDP-Glucuronosyltransferase (UGT) cytosolic (hyocholic acid) | UDP-glucuronate + Hyocholic acid; gamma-Muricholate -> UDP + Hyocholic acid-24glucuronide, HCA-24G | cytosol | 2.4.1.17 | UGT2A3 or UGT2B7 or UGT2A1 or ENSG00000278216 | 10529008, 8244999, 21995321, 23756265
HCA6GSc: UDP-Glucuronosyltransferase (UGT) cytosolic (hyocholic acid) | UDP-glucuronate + Hyocholic acid; gamma-Muricholate -> UDP + Hyocholic acid-6glucuronide, HCA-6G | cytosol | 2.4.1.17 | UGT2B4 or UGT2B7 | 10529008, 8244999, 23756265
HCA24GSr: UDP-Glucuronosyltransferase (UGT) (hyocholic acid) | UDP-glucuronate + Hyocholic acid; gamma-Muricholate -> UDP + Hyocholic acid-24glucuronide, HCA-24G | endoplasmic reticulum | 2.4.1.17 | UGT2A3 or UGT2B7 or UGT2A1 or ENSG00000278216 | 10529008, 8244999, 21995321, 23756265
HCA6GSr: UDP-Glucuronosyltransferase (UGT) ER (hyocholic acid) | UDP-glucuronate + Hyocholic acid; gamma-Muricholate -> UDP + Hyocholic acid-6glucuronide, HCA-6G | endoplasmic reticulum | 2.4.1.17 | UGT2B4 or UGT2B7 | 10529008, 8244999, 23756265
HDCA24GSr: UDP-Glucuronosyltransferase (UGT) (hyodeoxycholic acid) | UDP-glucuronate + hyodeoxycholate -> H+ + UDP + Hyodeoxycholic acid-24glucuronide, HDCA-24G | endoplasmic reticulum | 2.4.1.17 | UGT2A3 or UGT2A1 or UGT1A3 or ENSG00000278216 | 10529008, 8244999, 21995321, 23756265
HDCA6GSr: UDP-Glucuronosyltransferase (UGT) ER (hyodeoxycholic acid) | UDP-glucuronate + hyodeoxycholate -> H+ + UDP + Hyodeoxycholic acid-6glucuronide, HDCA-6G | endoplasmic reticulum | 2.4.1.17 | UGT2A3 or UGT2B4 or UGT2B7 or UGT2A1 or ENSG00000278216 | 10529008, 8244999, 23756265
LCA24GSr: UDP-Glucuronosyltransferase (UGT) ER (lithocholic acid) | lithocholate + UDP-glucuronate -> UDP + Lithocholic acid-24glucuronide, CDCA-24G | endoplasmic reticulum | 2.4.1.17 | UGT2A3 or UGT2B7 or UGT2A1 or UGT1A3 or ENSG00000278216 | 17058234, 23756265, 25210150
LCA3GSr: UDP-Glucuronosyltransferase (UGT) ER (lithocholic acid) | lithocholate + UDP-glucuronate -> UDP + Lithocholic acid-3glucuronide, CDCA-3G | endoplasmic reticulum | 2.4.1.17 | UGT2A3 or UGT2B7 or UGT2A1 or ENSG00000278216 | 17058234, 23756265, 25210150, 16749861, 10529008, 21995321
TDCASULT: Taurodeoxycholic acid sulfotransferase | PAPS + taurodeoxycholate -> H+ + PAP + Taurodeoxycholic acid 3-sulfate | cytosol | 2.8.2.14 | SULT2A1 | 16949895, 19131563, 25210150